A KEGG organism pathway
Organism: Acetobacter tropicalis (Prokaryotes > Bacteria > Alphaproteobacteria > Acetobacter) (part 5 of 7)
The steps and any description are KEGG's general ones. This genome's genes are matched to them by orthology.

[Reaction sequence 78 (genes listed for only part of it)]
1) Dimethylallyl diphosphate + Isopentenyl diphosphate <=> Geranyl diphosphate. Dimethylallyl diphosphate + Isopentenyl diphosphate <=> Diphosphate + Geranyl diphosphate (R01658, EC 2.5.1.1). Catalysed by farnesyl diphosphate synthase: CIW82_14610.
2) Geranyl diphosphate + Isopentenyl diphosphate <=> trans,trans-Farnesyl diphosphate. Geranyl diphosphate + Isopentenyl diphosphate <=> Diphosphate + trans,trans-Farnesyl diphosphate (R02003, EC 2.5.1.10). Catalysed by farnesyl diphosphate synthase: CIW82_14610.
3) trans,trans-Farnesyl diphosphate + Isopentenyl diphosphate <=> Geranylgeranyl diphosphate. Reaction R02061. No gene is listed for this step.

[Reaction sequence 79 (genes listed for only part of it)]
1) Putrescine <=> N-Acetylputrescine. Reaction R01156. No gene is listed for this step.
2) N-Acetylputrescine <=> N4-Acetylaminobutanal. N-Acetylputrescine + H2O + Oxygen <=> N4-Acetylaminobutanal + Ammonia + Hydrogen peroxide (R04025, EC 1.4.3.4). Catalysed by monoamine oxidase: CIW82_01610.
3) N4-Acetylaminobutanal <=> 4-Acetamidobutanoate. N4-Acetylaminobutanal + NAD+ + H2O <=> 4-Acetamidobutanoate + NADH + H+ (R05050, EC 1.2.1.3). Catalysed by aldehyde dehydrogenase (NAD+): CIW82_01880.
4) 4-Acetamidobutanoate <=> 4-Aminobutanoate. Reaction R01987. No gene is listed for this step.

[Further reactions]
* (S)-3-Hydroxyhexadecanoyl-CoA <=> 3-Oxopalmitoyl-CoA. (S)-3-Hydroxyhexadecanoyl-CoA + NAD+ <=> 3-Oxopalmitoyl-CoA + NADH + H+ (R04737, EC 1.1.1.35). Catalysed by 3-hydroxyacyl-CoA dehydrogenase: CIW82_00235, CIW82_05225.
* (S)-3-Hydroxytetradecanoyl-CoA <=> 3-Oxotetradecanoyl-CoA. (S)-3-Hydroxytetradecanoyl-CoA + NAD+ <=> 3-Oxotetradecanoyl-CoA + NADH (R04739, EC 1.1.1.35). Catalysed by 3-hydroxyacyl-CoA dehydrogenase: CIW82_00235, CIW82_05225.
* (S)-3-Hydroxydodecanoyl-CoA <=> 3-Oxododecanoyl-CoA. (S)-3-Hydroxydodecanoyl-CoA + NAD+ <=> 3-Oxododecanoyl-CoA + NADH + H+ (R04741, EC 1.1.1.35). Catalysed by 3-hydroxyacyl-CoA dehydrogenase: CIW82_00235, CIW82_05225.
* (S)-Hydroxydecanoyl-CoA <=> 3-Oxodecanoyl-CoA. (S)-Hydroxydecanoyl-CoA + NAD+ <=> 3-Oxodecanoyl-CoA + NADH + H+ (R04743, EC 1.1.1.35). Catalysed by 3-hydroxyacyl-CoA dehydrogenase: CIW82_00235, CIW82_05225.
* (S)-3-Hydroxyoctanoyl-CoA <=> 3-Oxooctanoyl-CoA. (S)-3-Hydroxyoctanoyl-CoA + NAD+ <=> 3-Oxooctanoyl-CoA + NADH + H+ (R04745, EC 1.1.1.35). Catalysed by 3-hydroxyacyl-CoA dehydrogenase: CIW82_00235, CIW82_05225.
* (S)-Hydroxyhexanoyl-CoA <=> 3-Oxohexanoyl-CoA. (S)-Hydroxyhexanoyl-CoA + NAD+ <=> 3-Oxohexanoyl-CoA + NADH + H+ (R04748, EC 1.1.1.35). Catalysed by 3-hydroxyacyl-CoA dehydrogenase: CIW82_00235, CIW82_05225.
* 3-Oxohexanoyl-CoA <=> Butanoyl-CoA + Acetyl-CoA. Acetyl-CoA + Butanoyl-CoA <=> CoA + 3-Oxohexanoyl-CoA (R01177, EC 2.3.1.9). Catalysed by acetyl-CoA C-acetyltransferase: CIW82_00215.
* Crotonoyl-CoA <=> (S)-3-Hydroxybutanoyl-CoA. (S)-3-Hydroxybutanoyl-CoA <=> Crotonoyl-CoA + H2O (R03026, EC 4.2.1.150). Catalysed by short-chain-enoyl-CoA hydratase: CIW82_15095.
* (S)-3-Hydroxybutanoyl-CoA <=> Acetoacetyl-CoA. (S)-3-Hydroxybutanoyl-CoA + NAD+ <=> Acetoacetyl-CoA + NADH + H+ (R01975, EC 1.1.1.35). Catalysed by 3-hydroxyacyl-CoA dehydrogenase: CIW82_00235, CIW82_05225.
* Acetoacetyl-CoA <=> Acetyl-CoA. 2 Acetyl-CoA <=> CoA + Acetoacetyl-CoA (R00238, EC 2.3.1.9). Catalysed by acetyl-CoA C-acetyltransferase: CIW82_00215.
* 3-Oxopropanoate <=> 3-Hydroxypropanoate. 3-Hydroxypropanoate + NADP+ <=> 3-Oxopropanoate + NADPH + H+ (R09289, EC 1.1.1.-). Catalysed by 3-hydroxypropanoate dehydrogenase: CIW82_04295; 3-hydroxy acid dehydrogenase / malonic semialdehyde reductase: CIW82_17630.
* Propenoyl-CoA <=> Propanoyl-CoA. Propanoyl-CoA + NADP+ <=> Propenoyl-CoA + NADPH + H+ (R00919, EC 1.3.1.-). Catalysed by acrylyl-CoA reductase (NADPH): CIW82_02420.
* 2-Hydroxymuconate <=> gamma-Oxalocrotonate (R03966, EC 5.3.2.6). Catalysed by 4-oxalocrotonate tautomerase: CIW82_14015.
* 2-Hydroxy-5-methyl-cis,cis-muconate <=> 2-Oxo-5-methyl-cis-muconate (R05389, EC 5.3.2.6). Catalysed by 4-oxalocrotonate tautomerase: CIW82_14015.
* 2-Oxoglutarate <=> L-Glutamate. L-Glutamate + NADP+ + H2O <=> 2-Oxoglutarate + Ammonia + NADPH + H+ (R00248, EC 1.4.1.13). Catalysed by glutamate synthase (NADPH) large chain: CIW82_08740; glutamate synthase (NADPH) small chain: CIW82_08735.
* Geranylgeranyl diphosphate <=> Prephytoene diphosphate. 2 Geranylgeranyl diphosphate <=> Diphosphate + Prephytoene diphosphate (R02065, EC 2.5.1.32). Catalysed by 15-cis-phytoene synthase: CIW82_16555.
* Prephytoene diphosphate <=> 15-cis-Phytoene. Prephytoene diphosphate <=> Diphosphate + 15-cis-Phytoene (R04218, EC 2.5.1.32). Catalysed by 15-cis-phytoene synthase: CIW82_16555.
* Phosphoenolpyruvate <=> Pyruvate. ATP + Pyruvate <=> ADP + Phosphoenolpyruvate (R00200, EC 2.7.1.40). Catalysed by pyruvate kinase: pyk (CIW82_17365).
* 5-Aminopentanoate <=> 5-Oxopentanoate. 5-Aminopentanoate + 2-Oxoglutarate <=> 5-Oxopentanoate + L-Glutamate (R02274, EC 2.6.1.48). Catalysed by 4-aminobutyrate aminotransferase / (S)-3-amino-2-methylpropionate transaminase / 5-aminovalerate transaminase: gabT.
* 5-Oxopentanoate <=> Glutarate. 5-Oxopentanoate + NAD+ + H2O <=> Glutarate + NADH + H+ (R02401, EC 1.2.1.20). Catalysed by succinate-semialdehyde dehydrogenase / glutarate-semialdehyde dehydrogenase: CIW82_01815, CIW82_04350, gabD, CIW82_07730, CIW82_08065, CIW82_14590.
* Delta1-Piperideine-2-carboxylate <=> L-Pipecolate. L-Pipecolate + NADP+ <=> Delta1-Piperideine-2-carboxylate + NADPH + H+ (R02203, EC 1.5.1.1). Catalysed by 1-piperideine-2-carboxylate/1-pyrroline-2-carboxylate reductase [NAD(P)H]: CIW82_00155, CIW82_04965.
* Hydroxypyruvate <=> D-Glycerate. D-Glycerate + NAD+ <=> Hydroxypyruvate + NADH + H+ (R01388, EC 1.1.1.81). Catalysed by glyoxylate/hydroxypyruvate reductase: CIW82_00795, CIW82_17510.
* D-Glycerate <=> 2-Phospho-D-glycerate. D-Glycerate + ATP <=> 2-Phospho-D-glycerate + ADP (R08572, EC 2.7.1.165). Catalysed by glycerate 2-kinase: CIW82_04735.
* 2-Phosphoglycolate <=> Glycolate. 2-Phosphoglycolate + H2O <=> Glycolate + Orthophosphate (R01334, EC 3.1.3.18). Catalysed by phosphoglycolate phosphatase: gph (CIW82_15885).
* Hydroxypyruvate <=> D-Glycerate. D-Glycerate + NADP+ <=> Hydroxypyruvate + NADPH + H+ (R01392, EC 1.1.1.79, 1.1.1.81). Catalysed by glyoxylate/hydroxypyruvate reductase: CIW82_00795, CIW82_17510.
* Demethylmenaquinol <=> Menaquinol. Demethylmenaquinol + S-Adenosyl-L-methionine <=> Menaquinol + S-Adenosyl-L-homocysteine (R09736, EC 2.1.1.163). Catalysed by demethylmenaquinone methyltransferase / 2-methoxy-6-polyprenyl-1,4-benzoquinol methylase: ubiE.
* trans-Cinnamate <=> cis-3-(3-Carboxyethenyl)-3,5-cyclohexadiene-1,2-diol. trans-Cinnamate + Oxygen + NADH + H+ <=> cis-3-(3-Carboxyethenyl)-3,5-cyclohexadiene-1,2-diol + NAD+ (R06783, EC 1.14.12.19). Catalysed by 3-phenylpropionate/trans-cinnamate dioxygenase ferredoxin reductase component: CIW82_09485.
* (GlcNAc)4 (Man)3 (Asn)1 <=> (GlcNAc)5 (Man)3 (Asn)1. UDP-N-acetyl-D-glucosamine + G00015 <=> UDP + G00019 (R05986, EC 2.4.1.144). Catalysed by beta-1,4-mannosyl-glycoprotein beta-1,4-N-acetylglucosaminyltransferase: CIW82_09965.
* Coproporphyrin III <=> Fe-coproporphyrin III. Fe-coproporphyrin III + 2 H+ <=> Coproporphyrin III + Fe2+ (R11329, EC 4.99.1.9). Catalysed by protoporphyrin/coproporphyrin ferrochelatase: CIW82_05095.
* L-Leucine <=> 4-Methyl-2-oxopentanoate. L-Leucine + 2-Oxoglutarate <=> 4-Methyl-2-oxopentanoate + L-Glutamate (R01090, EC 2.6.1.42). Catalysed by branched-chain amino acid aminotransferase: CIW82_06600, CIW82_09000.
* L-Galactose <=> L-Galactono-1,4-lactone. L-Galactose + NAD+ <=> L-Galactono-1,4-lactone + NADH + H+ (R07675, EC 1.1.1.122). Catalysed by D-threo-aldose 1-dehydrogenase: CIW82_07750, CIW82_14545.
* Glycine <=> 5-Aminolevulinate. Succinyl-CoA + Glycine <=> 5-Aminolevulinate + CoA + CO2 (R00830, EC 2.3.1.37). Catalysed by 5-aminolevulinate synthase: hemA (CIW82_04440).
* Sirohydrochlorin <=> Siroheme. Siroheme + 2 H+ <=> Fe2+ + Sirohydrochlorin (R02864, EC 4.99.1.4). Catalysed by uroporphyrin-III C-methyltransferase / precorrin-2 dehydrogenase / sirohydrochlorin ferrochelatase: cobA.
* N-Acetyl-L-citrulline <=> L-Citrulline. N-Acetyl-L-citrulline + H2O <=> Acetate + L-Citrulline (R09107, EC 3.5.1.16). Catalysed by acetylornithine deacetylase: argE.
* Anthraniloyl-CoA <=> 2-Methylquinolin-4-ol. Anthraniloyl-CoA + 2 Malonyl-CoA <=> 2-Methylquinolin-4-ol + 3 CO2 + 3 CoA (R12049, EC 2.3.1.-). Catalysed by acyl carrier protein: CIW82_12775, CIW82_15835.
* Indoleglycerol phosphate <=> Indole. Indoleglycerol phosphate <=> Indole + D-Glyceraldehyde 3-phosphate (R02340, EC 4.2.1.20). Catalysed by tryptophan synthase alpha chain: CIW82_02500; tryptophan synthase beta chain: trpB.
* Acetate <=> Acetyl-CoA. ATP + Acetate + CoA <=> AMP + Diphosphate + Acetyl-CoA (R00235, EC 6.2.1.1). Catalysed by acetyl-CoA synthetase: acs (CIW82_04565), acs (CIW82_16750).
* D-Glucose 1-phosphate <=> UDP-glucose. UTP + D-Glucose 1-phosphate <=> Diphosphate + UDP-glucose (R00289, EC 2.7.7.9). Catalysed by UTP--glucose-1-phosphate uridylyltransferase: galU (CIW82_12455).
* L-Gulonate <=> L-Gulono-1,4-lactone. L-Gulono-1,4-lactone + H2O <=> L-Gulonate (R02933, EC 3.1.1.17). Catalysed by gluconolactonase: CIW82_17360.
* L-Tryptophan <=> Tryptamine. L-Tryptophan <=> Tryptamine + CO2 (R00685, EC 4.1.1.105, 4.1.1.28). Catalysed by aromatic-L-amino-acid/L-tryptophan decarboxylase: ubiquinol.
* 2-trans,6-trans-Farnesal <=> Farnesoic acid. 2-trans,6-trans-Farnesal + NAD+ + H2O <=> Farnesoic acid + NADH + H+ (R08146, EC 1.2.1.3). Catalysed by aldehyde dehydrogenase (NAD+): CIW82_01880.
* L-Threonine <=> 2-Oxobutanoate. L-Threonine <=> 2-Oxobutanoate + Ammonia (R00996, EC 4.3.1.19). Catalysed by threonine dehydratase: CIW82_11625.
* (Gal)1 (GlcNAc)2 (S)1 <=> (Gal)1 (GlcNAc)1 (S)1. G13074 + H2O <=> G01391 + N-Acetyl-D-glucosamine (R07809, EC 3.2.1.52). Catalysed by hexosaminidase: CIW82_06345.
* (Gal)1 (GlcNAc)2 (S)2 <=> (Gal)1 (GlcNAc)1 (S)1. G13073 + H2O <=> G01391 + N-Acetyl-D-glucosamine 6-sulfate (R07810, EC 3.2.1.52). Catalysed by hexosaminidase: CIW82_06345.
* 7,8-Dihydroneopterin 3'-triphosphate <=> 6-Pyruvoyltetrahydropterin. 7,8-Dihydroneopterin 3'-triphosphate <=> 6-Pyruvoyltetrahydropterin + Triphosphate (R04286, EC 4.2.3.12). Catalysed by 6-pyruvoyltetrahydropterin/6-carboxytetrahydropterin synthase: CIW82_12655.
* L-Serine <=> O-Acetyl-L-serine. L-Serine + Acetyl-CoA <=> O-Acetyl-L-serine + CoA (R00586, EC 2.3.1.30). Catalysed by serine O-acetyltransferase: cysE (CIW82_09985).
* L-Tyrosine <=> Tyramine. L-Tyrosine <=> Tyramine + CO2 (R00736, EC 4.1.1.28). Catalysed by aromatic-L-amino-acid/L-tryptophan decarboxylase: ubiquinol.
* Ammonia <=> L-Glutamine. ATP + L-Glutamate + Ammonia <=> ADP + Orthophosphate + L-Glutamine (R00253, EC 6.3.1.2). Catalysed by glutamine synthetase: glnA (CIW82_17250).
* Palmitoyl-CoA <=> 3-Dehydrosphinganine. Palmitoyl-CoA + L-Serine <=> 3-Dehydrosphinganine + CoA + CO2 (R01281, EC 2.3.1.50). Catalysed by serine palmitoyltransferase: CIW82_15840.
* 2-Hydroxy-5-carboxymethylmuconate semialdehyde <=> 5-Carboxymethyl-2-hydroxymuconate. 2-Hydroxy-5-carboxymethylmuconate semialdehyde + NAD+ + H2O <=> 5-Carboxymethyl-2-hydroxymuconate + NADH + H+ (R04418, EC 1.2.1.60). Catalysed by 5-carboxymethyl-2-hydroxymuconic-semialdehyde dehydrogenase: hpaE (CIW82_05275).
* 5-Carboxymethyl-2-hydroxymuconate <=> 5-Carboxy-2-oxohept-3-enedioate (R04379, EC 5.3.3.10). Catalysed by 5-carboxymethyl-2-hydroxymuconate isomerase: CIW82_05270.
* 4'-Dephosphorylated 1-PEtN-KDO-lipid A <=> H. pylori KDO-lipid A. 4'-Dephosphorylated 1-PEtN-KDO-lipid A + H2O <=> H. pylori KDO-lipid A + (R)-3-(Tetradecanoyloxy)hexadecanoic acid (R12204, EC 3.1.1.-). Catalysed by lipid A 3-O-deacylase: CIW82_12810.
* Uracil <=> (Z)-3-Ureidoacrylate peracid. Uracil + Reduced FMN + Oxygen <=> (Z)-3-Ureidoacrylate peracid + FMN (R09936, EC 1.14.99.46). Catalysed by flavin reductase: CIW82_05260, CIW82_14905, CIW82_17700.
* L-Serine <=> Pyruvate. L-Serine <=> Pyruvate + Ammonia (R00220, EC 4.3.1.19). Catalysed by threonine dehydratase: CIW82_11625.
* 3-Aminopropanal <=> beta-Alanine. 3-Aminopropanal + NAD+ + H2O <=> beta-Alanine + NADH + H+ (R00904, EC 1.2.1.3). Catalysed by aldehyde dehydrogenase (NAD+): CIW82_01880.
* 8-Amino-7-(carboxyamino)nonanoate <=> Dethiobiotin. 8-Amino-7-(carboxyamino)nonanoate + ATP <=> Dethiobiotin + ADP + Orthophosphate (R12934, EC 6.3.3.3). Catalysed by dethiobiotin synthetase: bioD.
* D-Glucose 1-phosphate <=> CDP-glucose. CTP + D-Glucose 1-phosphate <=> Diphosphate + CDP-glucose (R00956, EC 2.7.7.33). Catalysed by glucose-1-phosphate cytidylyltransferase: rfbF (CIW82_00905).
* UDP-2-acetamido-2-deoxy-alpha-D-ribo-hex-3-uluronate <=> UDP-2-acetamido-3-amino-2,3-dideoxy-alpha-D-glucuronate. UDP-2-acetamido-2-deoxy-alpha-D-ribo-hex-3-uluronate + L-Glutamate <=> UDP-2-acetamido-3-amino-2,3-dideoxy-alpha-D-glucuronate + 2-Oxoglutarate (R10141, EC 2.6.1.98). Catalysed by UDP-2-acetamido-2-deoxy-ribo-hexuluronate aminotransferase: CIW82_04830.
* Glycolipid 4 <=> Glycolipid 5. UDP-alpha-D-galactofuranose + Glycolipid 4 <=> UDP + Glycolipid 5 (R12080, EC 2.4.1.288). Catalysed by galactofuranosylgalactofuranosylrhamnosyl-N-acetylglucosaminyl-diphospho-decaprenol beta-1,5/1,6-galactofuranosyltransferase: CIW82_07080.
* S-Adenosyl-L-homocysteine <=> L-Homocysteine. S-Adenosyl-L-homocysteine + H2O <=> Adenosine + L-Homocysteine (R00192, EC 3.13.2.1). Catalysed by adenosylhomocysteinase: CIW82_10660.
* 1D-myo-Inositol 3-phosphate <=> myo-Inositol. 1D-myo-Inositol 3-phosphate + H2O <=> myo-Inositol + Orthophosphate (R01187, EC 3.1.3.25). Catalysed by myo-inositol-1(or 4)-monophosphatase: CIW82_10025, CIW82_12755.
* 5-Hydroxy-L-tryptophan <=> Serotonin. 5-Hydroxy-L-tryptophan <=> Serotonin + CO2 (R02701, EC 4.1.1.28). Catalysed by aromatic-L-amino-acid/L-tryptophan decarboxylase: ubiquinol.
* 3,4-Dihydroxy-L-phenylalanine <=> Dopamine. 3,4-Dihydroxy-L-phenylalanine <=> Dopamine + CO2 (R02080, EC 4.1.1.28). Catalysed by aromatic-L-amino-acid/L-tryptophan decarboxylase: ubiquinol.
* D-Galactose <=> alpha-D-Galactose (R10619, EC 5.1.3.3). Catalysed by aldose 1-epimerase: CIW82_17245.
* 1-Acyl-sn-glycerol 3-phosphate <=> Phosphatidate. Phosphatidate + CoA <=> 1-Acyl-sn-glycerol 3-phosphate + Acyl-CoA (R02241, EC 2.3.1.51). Catalysed by 1-acyl-sn-glycerol-3-phosphate acyltransferase: CIW82_10665.
* 2,5-Dioxopentanoate <=> 2-Oxoglutarate. 2,5-Dioxopentanoate + NADP+ + H2O <=> 2-Oxoglutarate + NADPH + H+ (R00264, EC 1.2.1.3). Catalysed by aldehyde dehydrogenase (NAD+): CIW82_01880.
* (S)-1-Pyrroline-5-carboxylate <=> L-Proline. L-Proline + NAD+ <=> (S)-1-Pyrroline-5-carboxylate + NADH + H+ (R01248, EC 1.5.1.2). Catalysed by pyrroline-5-carboxylate reductase: CIW82_03790.
* 3-(Methylthio)propanoyl-CoA <=> 3-(Methylthio)acryloyl-CoA. 3-(Methylthio)propanoyl-CoA + Acceptor <=> 3-(Methylthio)acryloyl-CoA + Reduced acceptor (R11130, EC 1.3.99.41). Catalysed by 3-(methylsulfanyl)propanoyl-CoA dehydrogenase: CIW82_00230.
* 1,6-Anhydro-N-acetyl-beta-muramate <=> N-Acetylmuramic acid 6-phosphate. ATP + 1,6-Anhydro-N-acetyl-beta-muramate + H2O <=> ADP + N-Acetylmuramic acid 6-phosphate (R12755, EC 2.7.1.170). Catalysed by anhydro-N-acetylmuramic acid kinase: CIW82_05700.
* L-Arogenate <=> L-Tyrosine. L-Arogenate + NAD+ <=> L-Tyrosine + CO2 + NADH + H+ (R00732, EC 1.3.1.43). Catalysed by cyclohexadieny/prephenate dehydrogenase: CIW82_01555.
* L-Arogenate <=> L-Phenylalanine. L-Arogenate <=> L-Phenylalanine + H2O + CO2 (R00691, EC 4.2.1.51). Catalysed by prephenate dehydratase: CIW82_12830.
* L-Ornithine <=> Putrescine. L-Ornithine <=> Putrescine + CO2 (R00670, EC 4.1.1.17). Catalysed by ornithine decarboxylase: CIW82_05805.
* Starch <=> D-Glucose 1-phosphate. Starch + Orthophosphate <=> Amylose + D-Glucose 1-phosphate (R02111, EC 2.4.1.1). Catalysed by 4-alpha-glucanotransferase: malQ (CIW82_13655).
* UDP-N-acetyl-alpha-D-glucosamine <=> UDP-N-acetyl-D-mannosamine (R00420, EC 5.1.3.14). Catalysed by UDP-N-acetylglucosamine 2-epimerase (non-hydrolysing): CIW82_14085.
* Ubiquinone + NADH + H+ => Ubiquinol + NAD+. Ubiquinone + NADH + H+ + 4 H+ <=> Ubiquinol + NAD+ + 4 H+ (R11945, EC 7.1.1.2). Catalysed by NADH-quinone oxidoreductase subunit D: CIW82_15990; NADH-quinone oxidoreductase subunit E: CIW82_14820, CIW82_15985; NADH-quinone oxidoreductase subunit F: CIW82_14825, CIW82_15980; NADH-quinone oxidoreductase subunit G: CIW82_14830, CIW82_15975; NADH-quinone oxidoreductase subunit H: CIW82_14835, CIW82_15970; NADH-quinone oxidoreductase subunit I: CIW82_14840, CIW82_15965; NADH-quinone oxidoreductase subunit J: CIW82_14845, CIW82_15960; NADH-quinone oxidoreductase subunit K: CIW82_14850, CIW82_15955; NADH-quinone oxidoreductase subunit L: CIW82_14855, CIW82_15950; NADH-quinone oxidoreductase subunit M: CIW82_10515, CIW82_14860; NADH-quinone oxidoreductase subunit N: CIW82_15945; NADH-quinone oxidoreductase subunit C/D: CIW82_14815.
* D-Ribose 5-phosphate <=> 5-Phospho-alpha-D-ribose 1-diphosphate. ATP + D-Ribose 5-phosphate <=> AMP + 5-Phospho-alpha-D-ribose 1-diphosphate (R01049, EC 2.7.6.1). Catalysed by ribose-phosphate pyrophosphokinase: CIW82_02025.
* 2-Oxoadipate <=> Glutaryl-CoA. 2-Oxoadipate + CoA + NAD+ <=> Glutaryl-CoA + CO2 + NADH + H+ (R01933, EC 1.2.1.-). Catalysed by dihydrolipoyl dehydrogenase: CIW82_10640, lpdA; 2-oxoglutarate dehydrogenase E2 component (dihydrolipoamide succinyltransferase): CIW82_10635.
* Malonyl-[acyl-carrier protein] + Hexadecanoyl-[acp] <=> 3-Oxostearoyl-[acp]. Hexadecanoyl-[acp] + Malonyl-[acyl-carrier protein] <=> 3-Oxostearoyl-[acp] + Acyl-carrier protein + CO2 (R07762, EC 2.3.1.179). Catalysed by 3-oxoacyl-[acyl-carrier-protein] synthase II: fabF.
* 3-Oxostearoyl-[acp] <=> (3R)-3-Hydroxyoctadecanoyl-[acyl-carrier protein]. 3-Oxostearoyl-[acp] + NADPH + H+ <=> (3R)-3-Hydroxyoctadecanoyl-[acyl-carrier protein] + NADP+ (R07763, EC 1.1.1.100). Catalysed by 3-oxoacyl-[acyl-carrier protein] reductase: CIW82_02415, CIW82_03010, CIW82_05350, CIW82_10155, fabG.
* (3R)-3-Hydroxyoctadecanoyl-[acyl-carrier protein] <=> (2E)-Octadecenoyl-[acp]. (3R)-3-Hydroxyoctadecanoyl-[acyl-carrier protein] <=> (2E)-Octadecenoyl-[acp] + H2O (R07764, EC 2.3.1.-, 4.2.1.-). Catalysed by 3-hydroxyacyl-[acyl-carrier-protein] dehydratase: fabZ.
* (2E)-Octadecenoyl-[acp] <=> Octadecanoyl-[acyl-carrier protein]. (2E)-Octadecenoyl-[acp] + NADH + H+ <=> Octadecanoyl-[acyl-carrier protein] + NAD+ (R07765, EC 1.3.1.9). Catalysed by enoyl-[acyl-carrier protein] reductase I: CIW82_12635; enoyl-[acyl-carrier protein] reductase II: CIW82_12515.
* Retinol <=> Retinal. Retinol + NAD+ <=> Retinal + NADH + H+ (R02124, EC 1.1.1.1). Catalysed by S-(hydroxymethyl)glutathione dehydrogenase / alcohol dehydrogenase: CIW82_04970, CIW82_05570; alcohol dehydrogenase, propanol-preferring: CIW82_04355, CIW82_10935.
* CoA <=> Acyl-carrier protein. CoA + Apo-[acyl-carrier protein] <=> Adenosine 3',5'-bisphosphate + Acyl-carrier protein (R01625, EC 2.7.8.7). Catalysed by holo-[acyl-carrier protein] synthase: CIW82_17160.
* Pantetheine 4'-phosphate <=> Dephospho-CoA. Dephospho-CoA + H2O <=> Pantetheine 4'-phosphate + AMP (R03036, EC 3.6.1.9). Catalysed by nucleoside triphosphate diphosphatase: CIW82_02405.
* 3-Oxopropanoate <=> beta-Alanine. L-Alanine + 3-Oxopropanoate <=> Pyruvate + beta-Alanine (R00907, EC 2.6.1.18). Catalysed by beta-alanine--pyruvate transaminase: CIW82_01960.
* 3-Oxopropanoate <=> beta-Alanine. beta-Alanine + 2-Oxoglutarate <=> 3-Oxopropanoate + L-Glutamate (R00908, EC 2.6.1.19). Catalysed by 4-aminobutyrate aminotransferase / (S)-3-amino-2-methylpropionate transaminase / 5-aminovalerate transaminase: gabT.
* Propanoyl-CoA <=> Propanoyl phosphate. Propanoyl-CoA + Orthophosphate <=> Propanoyl phosphate + CoA (R00921, EC 2.3.1.8). Catalysed by phosphate acetyltransferase: CIW82_01010.
* L-Glutamate <=> L-Glutamine. L-Glutamine + H2O <=> L-Glutamate + Ammonia (R00256, EC 3.5.1.2, 6.3.5.5). Catalysed by carbamoyl-phosphate synthase large subunit: CIW82_11635; carbamoyl-phosphate synthase small subunit: CIW82_11640; phosphoribosylformylglycinamidine synthase subunit PurQ / glutaminase: CIW82_12910.
* L-Glutamate <=> D-Glutamate (R00260, EC 5.1.1.3). Catalysed by glutamate racemase: CIW82_12155.
* 2-Oxoglutarate <=> L-Glutamate. 2 L-Glutamate + NADP+ <=> L-Glutamine + 2-Oxoglutarate + NADPH + H+ (R00114, EC 1.4.1.13). Catalysed by glutamate synthase (NADPH) large chain: CIW82_08740; glutamate synthase (NADPH) small chain: CIW82_08735.
* L-Glutamate <=> (S)-1-Pyrroline-5-carboxylate. (S)-1-Pyrroline-5-carboxylate + NAD+ + 2 H2O <=> L-Glutamate + NADH + H+ (R00707, EC 1.2.1.88). Catalysed by RHH-type transcriptional regulator, proline utilization regulon repressor / proline dehydrogenase / delta 1-pyrroline-5-carboxylate dehydrogenase: putA.
* Glyoxylate <=> Glycolate. Glycolate + NADP+ <=> Glyoxylate + NADPH + H+ (R00465, EC 1.1.1.79). Catalysed by glyoxylate/hydroxypyruvate reductase: CIW82_00795, CIW82_17510.
* (4R)-4-Hydroxy-2-oxoglutarate <=> L-erythro-4-Hydroxyglutamate. L-erythro-4-Hydroxyglutamate + 2-Oxoglutarate <=> (4R)-4-Hydroxy-2-oxoglutarate + L-Glutamate (R05052, EC 2.6.1.1). Catalysed by aspartate aminotransferase: CIW82_08935, CIW82_08940, CIW82_15065; aspartate aminotransferase: CIW82_05405.
* L-erythro-4-Hydroxyglutamate <=> L-1-Pyrroline-3-hydroxy-5-carboxylate. L-1-Pyrroline-3-hydroxy-5-carboxylate + NAD+ + 2 H2O <=> L-erythro-4-Hydroxyglutamate + NADH + H+ (R04444, EC 1.2.1.88). Catalysed by RHH-type transcriptional regulator, proline utilization regulon repressor / proline dehydrogenase / delta 1-pyrroline-5-carboxylate dehydrogenase: putA.
* L-erythro-4-Hydroxyglutamate <=> L-1-Pyrroline-3-hydroxy-5-carboxylate. L-1-Pyrroline-3-hydroxy-5-carboxylate + NADP+ + 2 H2O <=> L-erythro-4-Hydroxyglutamate + NADPH + H+ (R04445, EC 1.2.1.88). Catalysed by RHH-type transcriptional regulator, proline utilization regulon repressor / proline dehydrogenase / delta 1-pyrroline-5-carboxylate dehydrogenase: putA.
* L-erythro-4-Hydroxyglutamate <=> L-4-Hydroxyglutamate semialdehyde. L-erythro-4-Hydroxyglutamate + NADH + H+ <=> L-4-Hydroxyglutamate semialdehyde + NAD+ + H2O (R05051, EC 1.2.1.88). Catalysed by RHH-type transcriptional regulator, proline utilization regulon repressor / proline dehydrogenase / delta 1-pyrroline-5-carboxylate dehydrogenase: putA.
* (4R)-4-Hydroxy-2-oxoglutarate <=> L-erythro-4-Hydroxyglutamate. D-Aspartate + (4R)-4-Hydroxy-2-oxoglutarate <=> Oxaloacetate + L-erythro-4-Hydroxyglutamate (R05053, EC 2.6.1.21). Catalysed by D-alanine transaminase: CIW82_00145.
* Glycine <=> L-Threonine. L-Threonine <=> Glycine + Acetaldehyde (R00751, EC 4.1.2.48). Catalysed by threonine aldolase: CIW82_02260, CIW82_07280.
* alpha-Aminopropiononitrile <=> Alanine. alpha-Aminopropiononitrile + 2 H2O <=> Alanine + Ammonia (R03542, EC 3.5.5.1). Catalysed by nitrilase: CIW82_03090.
* gamma-Amino-gamma-cyanobutanoate <=> Glutamate. gamma-Amino-gamma-cyanobutanoate + 2 H2O <=> Glutamate + Ammonia (R01887, EC 3.5.5.1). Catalysed by nitrilase: CIW82_03090.
* Pyruvate <=> (S)-Lactate. (S)-Lactate + 2 Ferricytochrome c <=> Pyruvate + 2 Ferrocytochrome c + 2 H+ (R00196, EC 1.1.2.3). Catalysed by L-lactate dehydrogenase (cytochrome): CIW82_04845, CIW82_05315.
* Acetate <=> Acetyl adenylate. ATP + Acetate <=> Diphosphate + Acetyl adenylate (R00316, EC 6.2.1.1). Catalysed by acetyl-CoA synthetase: acs.
* Acetyl adenylate <=> Acetyl-CoA. Acetyl adenylate + CoA <=> AMP + Acetyl-CoA (R00236, EC 6.2.1.1). Catalysed by acetyl-CoA synthetase: acs.
* Acetaldehyde <=> Acetate. Acetaldehyde + NAD+ + H2O <=> Acetate + NADH + H+ (R00710, EC 1.2.1.3). Catalysed by aldehyde dehydrogenase (NAD+): CIW82_01880.
* alpha-D-Ribose 1,2-cyclic phosphate 5-phosphate <=> D-Ribose 1,5-bisphosphate. alpha-D-Ribose 1,2-cyclic phosphate 5-phosphate + H2O <=> D-Ribose 1,5-bisphosphate (R10205, EC 3.1.4.55). Catalysed by phosphoribosyl 1,2-cyclic phosphate phosphodiesterase: CIW82_12620.
* (S)-Lactate <=> Lactoyl-CoA. Lactoyl-CoA + Propanoate <=> (S)-Lactate + Propanoyl-CoA (R01449, EC 2.8.3.1). Catalysed by propionate CoA-transferase: CIW82_14745.
* Pyruvate <=> (R)-Lactate. (R)-Lactate + 2 Ferricytochrome c <=> Pyruvate + 2 Ferrocytochrome c + 2 H+ (R00197, EC 1.1.2.4). Catalysed by D-lactate dehydrogenase (cytochrome): CIW82_14460.
* Pyruvate <=> (R)-Lactate. (R)-Lactate + NAD+ <=> Pyruvate + NADH + H+ (R00704, EC 1.1.1.28). Catalysed by D-lactate dehydrogenase (quinone): CIW82_10650.
* Pyruvate <=> L-Cysteine. L-Cysteine + H2O <=> Hydrogen sulfide + Pyruvate + Ammonia (R00782, EC 4.4.1.13). Catalysed by cysteine-S-conjugate beta-lyase: metC.
* L-Cystine <=> Thiocysteine. L-Cystine + H2O <=> Pyruvate + Ammonia + Thiocysteine (R02408, EC 4.4.1.13). Catalysed by cysteine-S-conjugate beta-lyase: metC.
* L-Cysteate <=> 3-Sulfopyruvate. L-Cysteate + 2-Oxoglutarate <=> 3-Sulfopyruvate + L-Glutamate (R02433, EC 2.6.1.1). Catalysed by aspartate aminotransferase: CIW82_08935, CIW82_08940, CIW82_15065; aspartate aminotransferase: CIW82_05405.
* Pyruvate <=> D-Alanine. D-Alanine + 2-Oxoglutarate <=> Pyruvate + D-Glutamate (R01148, EC 2.6.1.21). Catalysed by D-alanine transaminase: CIW82_00145.
* D-Alanine <=> D-Alanyl-D-alanine. ATP + 2 D-Alanine <=> ADP + Orthophosphate + D-Alanyl-D-alanine (R01150, EC 6.3.2.4). Catalysed by D-alanine-D-alanine ligase: CIW82_09275.
* Pyruvate <=> D-Alanine. D-Amino acid + Pyruvate <=> 2-Oxo acid + D-Alanine (R01344, EC 2.6.1.21). Catalysed by D-alanine transaminase: CIW82_00145.
* Pyruvate <=> Mercaptopyruvate. Mercaptopyruvate + Thioredoxin <=> Hydrogen sulfide + Pyruvate + Thioredoxin disulfide (R03105, EC 2.8.1.2). Catalysed by thiosulfate/3-mercaptopyruvate sulfurtransferase: CIW82_02220, CIW82_12865.
* Pyruvate <=> Acetate. Pyruvate + Ubiquinone + H2O <=> Acetate + Ubiquinol + CO2 (R03145, EC 1.2.5.1). Catalysed by pyruvate dehydrogenase (quinone): CIW82_16815.
* 3-Sulfinylpyruvate <=> 3-Sulfino-L-alanine. 3-Sulfino-L-alanine + 2-Oxoglutarate <=> 3-Sulfinylpyruvate + L-Glutamate (R02619, EC 2.6.1.1). Catalysed by aspartate aminotransferase: CIW82_08935, CIW82_08940, CIW82_15065; aspartate aminotransferase: CIW82_05405.
* 3-Sulfino-L-alanine <=> Sulfur dioxide. 3-Sulfino-L-alanine <=> L-Alanine + Sulfur dioxide (R00863, EC 4.1.1.12). Catalysed by aspartate 4-decarboxylase: CIW82_07840.
* L-Cysteine + [Enzyme]-cysteine <=> [Enzyme]-S-sulfanylcysteine. [Enzyme]-cysteine + L-Cysteine <=> [Enzyme]-S-sulfanylcysteine + L-Alanine (R07460, EC 2.8.1.7). Catalysed by cysteine desulfurase: CIW82_03585, CIW82_03590.
* Pyruvate <=> (R)-Lactate. (R)-Lactate + Quinone <=> Pyruvate + Hydroquinone (R11591, EC 1.1.5.12). Catalysed by D-lactate dehydrogenase (quinone): CIW82_10650.
* Mercaptopyruvate <=> L-Cysteine. L-Cysteine + 2-Oxoglutarate <=> Mercaptopyruvate + Glutamate (R00896, EC 2.6.1.1). Catalysed by aspartate aminotransferase: CIW82_08935, CIW82_08940, CIW82_15065; aspartate aminotransferase: CIW82_05405.
* Phosphoenolpyruvate <=> Pyruvate. Nucleoside triphosphate + Pyruvate <=> NDP + Phosphoenolpyruvate (R02320, EC 2.7.1.40). Catalysed by pyruvate kinase: pyk.
* 2-Oxoglutarate <=> Succinyl-CoA. 2-Oxoglutarate + CoA + NAD+ <=> Succinyl-CoA + CO2 + NADH + H+ (R08549, EC 1.2.1.105). Catalysed by 2-oxoglutarate dehydrogenase E1 component: CIW82_10630; dihydrolipoyl dehydrogenase: CIW82_10640, lpdA; 2-oxoglutarate dehydrogenase E2 component (dihydrolipoamide succinyltransferase): CIW82_10635.
* D-Glutamate <=> D-Glutamine. D-Glutamine + H2O <=> D-Glutamate + Ammonia (R01579, EC 3.5.1.2). Catalysed by phosphoribosylformylglycinamidine synthase subunit PurQ / glutaminase: CIW82_12910.
* Long-chain acyl-[acyl-carrier protein] <=> 5'-Methylthioadenosine. Acyl-[acyl-carrier protein] + S-Adenosyl-L-methionine <=> Acyl-carrier protein + 5'-Methylthioadenosine + N-Acyl-L-homoserine lactone (R08940, EC 2.3.1.184). Catalysed by acyl homoserine lactone synthase: CIW82_07775.
* Succinate semialdehyde <=> 2,4-Dihydroxyhept-2-enedioate. Succinate semialdehyde + Pyruvate <=> 2,4-Dihydroxyhept-2-enedioate (R01647, EC 4.1.2.52). Catalysed by 4-hydroxy-2-oxoheptanedioate aldolase: hpaI (CIW82_05300).
* (S)-Methylmalonate semialdehyde <=> Methylmalonate. (S)-Methylmalonate semialdehyde + NAD+ + H2O <=> Methylmalonate + NADH + H+ (R03869, EC 1.2.1.3). Catalysed by aldehyde dehydrogenase (NAD+): CIW82_01880.
* (S)-Methylmalonate semialdehyde <=> L-3-Aminoisobutanoate. L-Alanine + (S)-Methylmalonate semialdehyde <=> Pyruvate + L-3-Aminoisobutanoate (R04187, EC 2.6.1.18). Catalysed by beta-alanine--pyruvate transaminase: CIW82_01960.
* (S)-Methylmalonate semialdehyde <=> L-3-Aminoisobutanoate. L-3-Aminoisobutanoate + 2-Oxoglutarate <=> (S)-Methylmalonate semialdehyde + L-Glutamate (R04188, EC 2.6.1.22). Catalysed by 4-aminobutyrate aminotransferase / (S)-3-amino-2-methylpropionate transaminase / 5-aminovalerate transaminase: gabT.
* D-Phenylalanine <=> Phenylpyruvate. D-Phenylalanine + H2O + Quinone <=> Phenylpyruvate + Ammonia + Hydroquinone (R01374, EC 1.4.5.1). Catalysed by D-amino-acid dehydrogenase: CIW82_05905, CIW82_06405, CIW82_17310.
* D-Phenylalanine <=> Phenylpyruvate. D-Phenylalanine + 2-Oxoglutarate <=> Phenylpyruvate + D-Glutamate (R01582, EC 2.6.1.21). Catalysed by D-alanine transaminase: CIW82_00145.
* 2-Phenylacetamide <=> Phenylacetic acid. 2-Phenylacetamide + H2O <=> Phenylacetic acid + Ammonia (R02540, EC 3.5.1.4). Catalysed by amidase: CIW82_00720.

This pathway is Metabolic pathways - Acetobacter tropicalis.
KEGG pathway ato01100
